beta-Alanine Metabolism (SMP0435754)

Organism: Agrobacterium tumefaciens str. C58
Category: Metabolite Pathway / Metabolic
Propagated by homology from SMP0000915

Summary
Beta-Alanine metabolism starts as a product of aspartate metabolism. Aspartate is decarboxylated by aspartate 1-decarboxylase, releasing carbon dioxide and beta-alanine. Beta-Alanine is then metabolized through a pantothenate synthease resulting in pantothenic acid. Pantothenic acid then undergoes phosphorylation through an ATP-driven pantothenate kinase, resulting in D-4-phosphopantothenate. Pantothenate, vitamin B5, is a precursor for synthesis of 4'-phosphopantetheine moiety of coenzyme A and acyl carrier protein. Plants and microorganisms can synthesize pantothenate de novo, but animals must obtain it from diet. Enzymes of beta-alanine metabolism are targets for anti-microbial drugs.